One subsystem of JX_bin_40_pep (JianfengLiu1/Biohydrogen_GEMs_iMeta), a genome-scale metabolic model of an organism or community that the file does not name: 4 reactions and 4 genes.
The model file names no subsystems; reactions are grouped by the subsystem or pathway that their identifiers have in BiGG, VMH, KEGG or MetaCyc, so a group may be only a fragment of its pathway.

1. Galactose-6-phosphate isomerase
   D-Galactose 6-phosphate <-> D-Tagatose 6-phosphate  (cytosol)
   Genes: JX_bin_40_GM000683
   MetaNetX MNXR99928

2. CT6PT
   CTP + D-Tagatose 6-phosphate -> CDP + H+ + D-Tagatose 1,6-biphosphate  (cytosol)
   Genes: JX_bin_40_GM000456 or JX_bin_40_GM000498

3. UT6PT
   D-Tagatose 6-phosphate + UTP -> H+ + D-Tagatose 1,6-biphosphate + UDP  (cytosol)
   Genes: JX_bin_40_GM000456 or JX_bin_40_GM000498

4. Aldose 1-epimerase (galactose), EC 5.1.3.3
   Beta D-Galactose -> D-Galactose  (cytosol)
   Genes: JX_bin_40_GM000491
   Rhea 28675, 28676; MetaNetX MNXR99987

Subsystem: Galactose metabolism